Glycine, serine and threonine metabolism in Desulforamulus reducens
Subsystem of 59610.0 (lanl/friendlyNets), a genome-scale metabolic model of Desulforamulus reducens. It holds 18 reactions and 31 genes.
The model file names no subsystems; reactions are grouped by the subsystem or pathway that their identifiers have in BiGG, VMH, KEGG or MetaCyc, so a group may be only a fragment of its pathway.

1. ATP:L-aspartate 4-phosphotransferase (rxn00337_c0), EC 2.7.2.4
   ATP + L-Aspartate <-> 4-Phospho-L-aspartate + ADP  (cytosol)
   Genes: ABO49701.1 or ABO50459.1

2. L-Aspartate-4-semialdehyde:NADP+ oxidoreductase (phosphorylating) (rxn01643_c0), EC 1.2.1.11
   NADPH + H+ + 4-Phospho-L-aspartate -> NADP + Phosphate + L-Aspartate4-semialdehyde  (cytosol)
   Genes: ABO50460.1

3. L-Homoserine:NAD+ oxidoreductase (rxn01301_c0), EC 1.1.1.3
   L-Homoserine + NAD <-> NADH + H+ + L-Aspartate4-semialdehyde  (cytosol)
   Genes: ABO49699.1

4. L-Homoserine:NADP+ oxidoreductase (rxn01302_c0), EC 1.1.1.3
   NADP + L-Homoserine <-> NADPH + H+ + L-Aspartate4-semialdehyde  (cytosol)
   Genes: ABO49699.1

5. ATP:L-homoserine O-phosphotransferase (rxn01300_c0), EC 2.7.1.39
   ATP + L-Homoserine -> O-Phospho-L-homoserine + ADP + H+  (cytosol)
   Genes: ABO49700.1

6. O-phospho-L-homoserine phosphate-lyase (adding water;L-threonine-forming) (rxn01069_c0), EC 4.2.3.1, 4.2.99.2
   H2O + O-Phospho-L-homoserine -> Phosphate + L-Threonine  (cytosol)
   Genes: ABO49909.1

7. L-threonine ammonia-lyase (2-oxobutanoate-forming) (rxn00737_c0), EC 4.3.1.19
   L-Threonine -> 2-Oxobutyrate + NH3  (cytosol)
   Genes: ABO48647.1

8. L-threonine acetaldehyde-lyase (glycine-forming) (rxn00541_c0), EC 4.1.2.5
   L-Threonine <-> Glycine + Acetaldehyde  (cytosol)
   Genes: ABO48655.1

9. 5,10-Methylenetetrahydrofolate:glycine hydroxymethyltransferase (rxn00692_c0), EC 2.1.2.1
   H2O + Glycine + 5-10-Methylenetetrahydrofolate <-> Tetrahydrofolate + L-Serine  (cytosol)
   Genes: ABO51664.1

10. L-serine ammonia-lyase (rxn00165_c0), EC 4.2.1.13, 4.3.1.17, 4.3.1.19
   L-Serine -> Pyruvate + NH3  (cytosol)
   Genes: ABO48647.1 or (ABO49786.1 and ABO49787.1)

11. L-serine hydro-lyase [adding 1-C-(indol-3-yl)glycerol 3-phosphate; L-tryptophan and glyceraldehyde-3-phosphate-forming] (rxn01964_c0), EC 4.2.1.20
   L-Serine + Indoleglycerol phosphate -> H2O + L-Tryptophan + Glyceraldehyde3-phosphate  (cytosol)
   Genes: (ABO49894.1 or ABO48802.1) and ABO48803.1

12. S-aminomethyldihydrolipoylprotein:(6S)-tetrahydrofolate aminomethyltransferase (ammonia-forming) (rxn06600_c0), EC 2.1.2.10
   Tetrahydrofolate + S-Aminomethyldihydrolipoylprotein -> NH3 + 5-10-Methylenetetrahydrofolate + Dihydrolipolprotein  (cytosol)
   Genes: (ABO49145.1 or ABO48911.1 or ABO49260.1 or ABO51340.1) and ABO49259.1

13. dihydrolipoylprotein:NAD+ oxidoreductase (rxn06493_c0), EC 1.8.1.4
   Dihydrolipolprotein + NAD <-> Lipoylprotein + NADH + H+  (cytosol)
   Genes: ABO51336.1 or ABO48913.1 or ABO49148.1

14. glycine:lipoylprotein oxidoreductase (decarboxylating and acceptor-aminomethylating) (rxn06377_c0), EC 1.4.4.2
   Glycine + H+ + Lipoylprotein -> S-Aminomethyldihydrolipoylprotein + CO2  (cytosol)
   Genes: ABO49261.1 or ABO49262.1

15. L-Allothreonine acetaldehyde-lyase (rxn04142_c0), EC 4.1.2.48, 4.1.2.49, 4.1.2.5
   L-Allothreonine <-> Glycine + Acetaldehyde  (cytosol)
   Genes: ABO48655.1

16. 3-Phospho-D-glycerate:NAD+ 2-oxidoreductase (rxn01101_c0), EC 1.1.1.95
   NAD + 3-Phosphoglycerate <-> 3-Phosphonooxypyruvate + NADH + H+  (cytosol)
   Genes: ABO48566.1

17. D-serine ammonia-lyase (rxn00166_c0), EC 4.3.1.18
   D-Serine -> NH3 + Pyruvate  (cytosol)
   Genes: ABO48877.1

18. choline dehydrogenase (rxn10770_c0), EC 1.1.1.1
   Choline + NAD <-> Betaine aldehyde + NADH + H+  (cytosol)
   Genes: ABO50025.1 or ABO51180.1 or ABO50029.1 or ABO50786.1 or ABO50787.1